Path2Models BMID000000140704: Pyruvate metabolism
Organism: Mycobacterium sp. (strain MCS)
43 reactions and 104 genes.
The model assigns no subsystems; reactions are grouped by the KEGG pathway of their KEGG reaction, so a group may be only a fragment of its pathway. Arrows are two-way because the pipeline did not curate directions.

1. Acetyl-CoA:acetyl-CoA C-acetyltransferase, EC 2.3.1.16, 2.3.1.9
   CoA + acetoacetyl-CoA(4-) ⇌ 2 acetyl-CoA(4-)  (intracellular)
   Genes: Mmcs_0241 or Mmcs_1517 or Mmcs_1758 or Mmcs_1769 or Mmcs_2792 or Mmcs_3099 or Mmcs_3224 or Mmcs_3796 or Mmcs_3864 or Mmcs_4152 or Mmcs_4325 or Mmcs_4493 or Mmcs_4636 or Mmcs_4678 or Mmcs_4690

2. acetyl-CoA:enzyme N6-(dihydrolipoyl)lysine S-acetyltransferase, EC 2.3.1.12
   dihydrolipoylprotein + acetyl-CoA(4-) ⇌ CoA + [Dihydrolipoyllysine-residue acetyltransferase] S-acetyldihydrolipoyllysine  (intracellular)
   Genes: Mmcs_1093 or Mmcs_3624 or Mmcs_0631 or Mmcs_1091 or Mmcs_1092 or Mmcs_1249 or Mmcs_3362 or Mmcs_3625 or Mmcs_3626

3. R03270, EC 1.2.4.1
   H(+) + [Dihydrolipoyllysine-residue acetyltransferase] S-acetyldihydrolipoyllysine + Thiamine diphosphate ⇌ 2-Hydroxyethyl-ThPP + Enzyme N6-(lipoyl)lysine  (intracellular)
   Genes: Mmcs_1091 or Mmcs_1092 or Mmcs_3362 or Mmcs_3625 or Mmcs_3626 or Mmcs_0631 or Mmcs_1093 or Mmcs_1249 or Mmcs_3624

4. pyruvate:thiamin diphosphate acetaldehydetransferase (decarboxylating), EC 1.2.4.1, 2.2.1.6, 4.1.1.1
   H(+) + H(+) + pyruvate + Thiamine diphosphate ⇌ CO(2) + 2-Hydroxyethyl-ThPP  (intracellular)
   Genes: Mmcs_1091 or Mmcs_1092 or Mmcs_3362 or Mmcs_3625 or Mmcs_3626 or Mmcs_1906 or Mmcs_1907 or Mmcs_0631 or Mmcs_1093 or Mmcs_1249 or Mmcs_3624 or MetaCyc_GHQ8_3392_MONOMER or MetaCyc_GHQ8_1100_MONOMER or MetaCyc_GHQ8_3661_MONOMER

5. GTP:oxaloacetate carboxy-lyase (adding GTP;phosphoenolpyruvate-forming), EC 4.1.1.32
   H(+) + oxaloacetate + GTP ⇌ CO(2) + GDP(2-) + phosphoenolpyruvate  (intracellular)
   Genes: Mmcs_0176 or Mmcs_2408 or MetaCyc_GHQ8_179_MONOMER

6. ITP:oxaloacetate carboxy-lyase (adding ITP; phosphoenolpyruvate-forming), EC 4.1.1.32, 4.1.1.49
   H(+) + CO(2) + phosphoenolpyruvate + IDP ⇌ ITP(3-) + oxaloacetate  (intracellular)
   Genes: Mmcs_0176 or Mmcs_2408

7. Pyruvate:carbon-dioxide ligase (ADP-forming), EC 6.4.1.1
   pyruvate + ATP + bicarbonate ⇌ H(+) + oxaloacetate + ADP + phosphate  (intracellular)
   Genes: Mmcs_1943 or Mmcs_4307 or MetaCyc_GHQ8_1957_MONOMER or MetaCyc_GHQ8_4352_MONOMER

8. phosphate:oxaloacetate carboxy-lyase (adding phosphate;phosphoenolpyruvate-forming), EC 4.1.1.31
   H(+) + oxaloacetate + phosphate ⇌ CO(2) + H2O + phosphoenolpyruvate  (intracellular)
   Genes: Mmcs_2408 or Mmcs_0176

9. (S)-malate:NAD+ oxidoreductase (decarboxylating), EC 1.1.1.38, 1.1.1.39, 1.1.1.40, 4.1.1.3
   NAD(+) + (S)-malate ⇌ NADH(2-) + CO(2) + pyruvate  (intracellular)
   Genes: Mmcs_3977 or MetaCyc_GHQ8_4019_MONOMER

10. (S)-lactate:oxygen 2-oxidoreductase (decarboxylating), EC 1.13.12.4
   CO(2) + H2O + acetate ⇌ (S)-lactate + dioxygen  (intracellular)
   Genes: Mmcs_1989

11. (S)-Lactate:NAD+ oxidoreductase, EC 1.1.1.27
   H(+) + NADH(2-) + pyruvate ⇌ (S)-lactate + NAD(+)  (intracellular)
   Genes: Mmcs_0382 or MetaCyc_GHQ8_385_MONOMER

12. (S)-Lactate:ferricytochrome-c 2-oxidoreductase, EC 1.1.2.3
   2 H(+) + pyruvate + 2 ferrocytochrome c ⇌ (S)-lactate + 2 ferricytochrome c  (intracellular)
   Genes: Mmcs_0382

13. (R)-Lactate:ferricytochrome-c 2-oxidoreductase, EC 1.1.2.4
   2 H(+) + pyruvate + 2 ferrocytochrome c ⇌ 2 ferricytochrome c + (R)-lactate  (intracellular)
   Genes: Mmcs_3961

14. (R)-S-Lactoylglutathione hydrolase, EC 3.1.2.6
   H(+) + (R)-lactate + glutathione ⇌ (R)-S-lactoylglutathionate(1-) + H2O  (intracellular)
   Genes: Mmcs_0914 or Mmcs_2284 or Mmcs_5312

15. (R)-Lactaldehyde:NAD+ 2-oxidoreductase, EC 1.2.1.21, 1.2.1.23
   H2O + NAD(+) + (R)-lactaldehyde ⇌ 2 H(+) + NADH(2-) + (R)-lactate  (intracellular)

16. (R)-Lactate:NAD+ oxidoreductase, EC 1.1.1.28
   H(+) + NADH(2-) + pyruvate ⇌ (R)-lactate + NAD(+)  (intracellular)
   Genes: MetaCyc_GHQ8_1922_MONOMER

17. Acetaldehyde:NAD+ oxidoreductase, EC 1.17.1.4, 1.2.1.18, 1.2.1.19, 1.2.1.21, 1.2.1.22, 1.2.1.24, 1.2.1.28, 1.2.1.3, 1.2.1.31, 1.2.1.32, 1.2.1.36, 1.2.1.39, 1.2.1.41, 1.2.1.46, 1.2.1.47, 1.2.1.48, 1.2.1.5, 1.2.1.69, 1.2.1.8, 1.5.1.12
   H2O + acetaldehyde + NAD(+) ⇌ 2 H(+) + NADH(2-) + acetate  (intracellular)
   Genes: Mmcs_0090 or Mmcs_0627 or Mmcs_1270 or Mmcs_4395 or Mmcs_4578 or MetaCyc_GHQ8_93_MONOMER or MetaCyc_GHQ8_200_MONOMER or MetaCyc_GHQ8_220_MONOMER or MetaCyc_GHQ8_618_MONOMER or MetaCyc_GHQ8_1674_MONOMER or MetaCyc_GHQ8_1793_MONOMER or MetaCyc_GHQ8_1796_MONOMER or MetaCyc_GHQ8_2022_MONOMER or MetaCyc_GHQ8_2560_MONOMER or MetaCyc_GHQ8_3713_MONOMER or MetaCyc_GHQ8_3755_MONOMER or MetaCyc_GHQ8_4441_MONOMER or MetaCyc_GHQ8_4629_MONOMER or MetaCyc_GHQ8_4835_MONOMER

18. ATP:acetate phosphotransferase, EC 2.7.2.1, 2.7.2.15
   acetyl phosphate(2-) + ADP ⇌ acetate + ATP  (intracellular)
   Genes: Mmcs_0538 or MetaCyc_GHQ8_542_MONOMER

19. ATP:acetate adenylyltransferase, EC 6.2.1.1
   H(+) + acetate + ATP ⇌ diphosphate(3-) + acetyl AMP  (intracellular)
   Genes: Mmcs_4438 or Mmcs_4809

20. acetyl adenylate:CoA acetyltransferase, EC 6.2.1.1
   H(+) + AMP + acetyl-CoA(4-) ⇌ CoA + acetyl AMP  (intracellular)
   Genes: Mmcs_4438 or Mmcs_4809

21. diphosphate:acetate phosphotransferase, EC 2.7.2.12
   acetyl phosphate(2-) + phosphate ⇌ diphosphate(3-) + acetate  (intracellular)
   Genes: Mmcs_0538

22. Acetaldehyde:NADP+ oxidoreductase, EC 1.2.1.3, 1.2.1.4, 1.2.1.5
   H2O + NADP(+) + acetaldehyde ⇌ 2 H(+) + acetate + NADPH  (intracellular)
   Genes: Mmcs_0090 or Mmcs_0627 or Mmcs_1270 or Mmcs_4395 or Mmcs_4578

23. Acetyl phosphate phosphohydrolase, EC 3.6.1.7
   H2O + acetyl phosphate(2-) ⇌ H(+) + acetate + phosphate  (intracellular)
   Genes: Mmcs_1952

24. Acetate:CoA ligase (ADP-forming), EC 6.2.1.13
   CoA + acetate + ATP ⇌ acetyl-CoA(4-) + ADP + phosphate  (intracellular)
   Genes: Mmcs_4438 or Mmcs_4809

25. acetyl-CoA:3-methyl-2-oxobutanoate C-acetyltransferase (thioester-hydrolysing, carboxymethyl-forming), EC 2.3.3.13, 4.1.3.12
   H2O + acetyl-CoA(4-) + 3-methyl-2-oxobutanoate ⇌ H(+) + CoA + (2S)-2-isopropylmalate(2-)  (intracellular)
   Genes: Mmcs_4898 or MetaCyc_GHQ8_4952_MONOMER

26. acetaldehyde:NAD+ oxidoreductase (CoA-acetylating), EC 1.2.1.10
   H(+) + NADH(2-) + acetyl-CoA(4-) ⇌ CoA + acetaldehyde + NAD(+)  (intracellular)
   Genes: Mmcs_4660 or Mmcs_5437 or MetaCyc_GHQ8_93_MONOMER or MetaCyc_GHQ8_200_MONOMER or MetaCyc_GHQ8_220_MONOMER or MetaCyc_GHQ8_618_MONOMER or MetaCyc_GHQ8_1674_MONOMER or MetaCyc_GHQ8_1793_MONOMER or MetaCyc_GHQ8_1796_MONOMER or MetaCyc_GHQ8_2022_MONOMER or MetaCyc_GHQ8_2560_MONOMER or MetaCyc_GHQ8_3713_MONOMER or MetaCyc_GHQ8_3755_MONOMER or MetaCyc_GHQ8_4441_MONOMER or MetaCyc_GHQ8_4629_MONOMER or MetaCyc_GHQ8_4835_MONOMER or MetaCyc_GHQ8_5497_MONOMER or MetaCyc_GHQ8_4712_MONOMER

27. enzyme N6-(dihydrolipoyl)lysine:NAD+ oxidoreductase, EC 1.8.1.4
   H(+) + NADH(2-) + Enzyme N6-(lipoyl)lysine ⇌ dihydrolipoylprotein + NAD(+)  (intracellular)
   Genes: Mmcs_0631 or Mmcs_1249 or Mmcs_3313 or Mmcs_3566 or Mmcs_3567 or Mmcs_1976 or Mmcs_1091 or Mmcs_1092 or Mmcs_1093 or Mmcs_3362 or Mmcs_3624 or Mmcs_3625 or Mmcs_3626

28. (S)-malate:NAD+ oxidoreductase, EC 1.1.1.299, 1.1.1.37, 1.1.1.38
   H(+) + NADH(2-) + oxaloacetate ⇌ NAD(+) + (S)-malate  (intracellular)
   Genes: MetaCyc_GHQ8_385_MONOMER

29. (S)-malate hydro-lyase (fumarate-forming), EC 4.2.1.2
   H2O + fumarate(2-) ⇌ (S)-malate  (intracellular)
   Genes: Mmcs_4122 or MetaCyc_GHQ8_4164_MONOMER

30. (S)-Malate:(acceptor) oxidoreductase, EC 1.1.5.4, 1.1.99.16
   H(+) + FAD + (S)-malate ⇌ H(+) + FADH2 + oxaloacetate  (intracellular)
   Genes: Mmcs_2069

31. (S)-Lactate:oxaloacetate oxidoreductase, EC 1.1.99.7
   pyruvate + (S)-malate ⇌ (S)-lactate + oxaloacetate  (intracellular)
   Genes: Mmcs_0382

32. ATP:oxaloacetate carboxy-lyase (transphosphorylating;phosphoenolpyruvate-forming), EC 4.1.1.49
   CO(2) + ADP + phosphoenolpyruvate ⇌ ATP + oxaloacetate  (intracellular)
   Genes: Mmcs_0176 or Mmcs_2408

33. oxaloacetate carboxy-lyase (pyruvate-forming), EC 1.1.1.38, 1.1.1.40, 4.1.1.-, 4.1.1.3
   H(+) + oxaloacetate ⇌ CO(2) + pyruvate  (intracellular)
   Genes: Mmcs_1943 or Mmcs_4307

34. pyruvate:ferredoxin 2-oxidoreductase (CoA-acetylating), EC 1.2.7.-, 1.2.7.1
   H(+) + CO(2) + reduced ferredoxin + acetyl-CoA(4-) ⇌ CoA + oxidized ferredoxin + pyruvate  (intracellular)
   Genes: Mmcs_0631 or Mmcs_1091 or Mmcs_1092 or Mmcs_1093 or Mmcs_1249 or Mmcs_3362 or Mmcs_3624 or Mmcs_3625 or Mmcs_3626 or Mmcs_4865

35. ATP:pyruvate 2-O-phosphotransferase, EC 2.7.1.40
   pyruvate + ATP ⇌ H(+) + ADP + phosphoenolpyruvate  (intracellular)
   Genes: Mmcs_0383 or Mmcs_3042 or Mmcs_3552 or Mmcs_3406 or MetaCyc_GHQ8_386_MONOMER or MetaCyc_GHQ8_3068_MONOMER

36. ATP:pyruvate,water phosphotransferase, EC 2.7.9.2
   H2O + pyruvate + ATP ⇌ 2 H(+) + AMP + phosphoenolpyruvate + phosphate  (intracellular)
   Genes: Mmcs_3406 or Mmcs_0383 or Mmcs_3042 or MetaCyc_GHQ8_3436_MONOMER

37. NTP:pyruvate O2-phosphotransferase, EC 2.7.1.40
   pyruvate + ribonucleoside triphosphate ⇌ ribonucleoside diphosphate + phosphoenolpyruvate  (intracellular)
   Genes: Mmcs_0383 or Mmcs_3042 or Mmcs_3406

38. Acetyl-CoA:formate C-acetyltransferase, EC 1.97.1.4, 2.3.1.54
   CoA + pyruvate ⇌ acetyl-CoA(4-) + formate  (intracellular)
   Genes: Mmcs_0631 or Mmcs_1091 or Mmcs_1092 or Mmcs_1093 or Mmcs_1249 or Mmcs_3362 or Mmcs_3624 or Mmcs_3625 or Mmcs_3626

39. acetyl-CoA:phosphate acetyltransferase, EC 2.3.1.8
   CoA + acetyl phosphate(2-) ⇌ acetyl-CoA(4-) + phosphate  (intracellular)
   Genes: Mmcs_0537 or MetaCyc_GHQ8_541_MONOMER

40. acetyl-CoA:glyoxylate C-acetyltransferase (thioester-hydrolysing, carboxymethyl-forming), EC 2.3.3.9, 4.1.3.2
   H2O + acetyl-CoA(4-) + glyoxylate ⇌ H(+) + CoA + (S)-malate  (intracellular)
   Genes: Mmcs_2817 or MetaCyc_GHQ8_2835_MONOMER

41. (S)-Malate:NADP+ oxidoreductase(oxaloacetate-decarboxylating), EC 1.1.1.38, 1.1.1.39, 1.1.1.40, 4.1.1.3
   CO(2) + pyruvate + NADPH ⇌ NADP(+) + (S)-malate  (intracellular)
   Genes: MetaCyc_GHQ8_4019_MONOMER

42. Acetyl-CoA:carbon-dioxide ligase (ADP-forming), EC 6.4.1.2
   H(+) + malonyl-CoA(5-) + ADP + phosphate ⇌ acetyl-CoA(4-) + ATP + bicarbonate  (intracellular)
   Genes: Mmcs_4432 or Mmcs_1289 or Mmcs_3630

43. Succinate:ubiquinone oxidoreductase, EC 1.3.5.1
   succinate(2-) + Ubiquinone ⇌ Ubiquinol + fumarate(2-)  (intracellular)
   Genes: Mmcs_0252 or Mmcs_0253 or Mmcs_1227 or Mmcs_1228 or Mmcs_1229 or Mmcs_1230

Genes: Mmcs_0090, Mmcs_0627, Mmcs_1270, Mmcs_4395, Mmcs_4578, MetaCyc_GHQ8_93_MONOMER, MetaCyc_GHQ8_200_MONOMER, MetaCyc_GHQ8_220_MONOMER, MetaCyc_GHQ8_618_MONOMER, MetaCyc_GHQ8_1674_MONOMER, MetaCyc_GHQ8_1793_MONOMER, MetaCyc_GHQ8_1796_MONOMER, MetaCyc_GHQ8_2022_MONOMER, MetaCyc_GHQ8_2560_MONOMER, MetaCyc_GHQ8_3713_MONOMER, MetaCyc_GHQ8_3755_MONOMER, MetaCyc_GHQ8_4441_MONOMER, MetaCyc_GHQ8_4629_MONOMER, MetaCyc_GHQ8_4835_MONOMER, Mmcs_1091, Mmcs_1092, Mmcs_3362, Mmcs_3625, Mmcs_3626, Mmcs_1906, Mmcs_1907, Mmcs_0631, Mmcs_1093, Mmcs_1249, Mmcs_3624, MetaCyc_GHQ8_3392_MONOMER, MetaCyc_GHQ8_1100_MONOMER, MetaCyc_GHQ8_3661_MONOMER, Mmcs_0382, MetaCyc_GHQ8_385_MONOMER, Mmcs_0383, Mmcs_3042, Mmcs_3552, Mmcs_3406, MetaCyc_GHQ8_386_MONOMER, MetaCyc_GHQ8_3068_MONOMER, Mmcs_3313, Mmcs_3566, Mmcs_3567, Mmcs_1976, Mmcs_0176, Mmcs_2408, MetaCyc_GHQ8_179_MONOMER, Mmcs_4122, MetaCyc_GHQ8_4164_MONOMER, Mmcs_1943, Mmcs_4307, MetaCyc_GHQ8_1957_MONOMER, MetaCyc_GHQ8_4352_MONOMER, Mmcs_0241, Mmcs_1517, Mmcs_1758, Mmcs_1769, Mmcs_2792, Mmcs_3099, Mmcs_3224, Mmcs_3796, Mmcs_3864, Mmcs_4152, Mmcs_4325, Mmcs_4493, Mmcs_4636, Mmcs_4678, Mmcs_4690, Mmcs_4898, MetaCyc_GHQ8_4952_MONOMER, Mmcs_4660, Mmcs_5437, MetaCyc_GHQ8_5497_MONOMER, MetaCyc_GHQ8_4712_MONOMER, Mmcs_0537, MetaCyc_GHQ8_541_MONOMER, Mmcs_0538, MetaCyc_GHQ8_542_MONOMER, MetaCyc_GHQ8_3436_MONOMER, Mmcs_3961, Mmcs_0914, Mmcs_2284, Mmcs_5312, Mmcs_3977, MetaCyc_GHQ8_4019_MONOMER, Mmcs_2069, Mmcs_2817, MetaCyc_GHQ8_2835_MONOMER, Mmcs_4438, Mmcs_4809, Mmcs_4432, Mmcs_1289, Mmcs_3630, Mmcs_1952, Mmcs_1989, Mmcs_4865, Mmcs_0252, Mmcs_0253, Mmcs_1227, Mmcs_1228, Mmcs_1229, Mmcs_1230, MetaCyc_GHQ8_1922_MONOMER